RNA degradation - Mycobacterium tuberculosis EAI5
KEGG pathway mtx03018
Organism: Mycobacterium tuberculosis EAI5 (Prokaryotes > Bacteria > Actinomycetota > Mycobacterium)
Genes are placed on KEGG's reference pathway by orthology. The organism may not use every step.
Class: Genetic Information Processing > Folding, sorting and degradation

[Genes]
* M943_12635: ribonuclease [K08300; EC 3.1.26.12]
* eno (M943_05380): enolase [K01689; EC 4.2.1.11]
* M943_14375: polynucleotide phosphorylase [K00962; EC 2.7.7.8]
* M943_06550: cold-shock protein [K05592; EC 5.6.2.7]
* M943_06790: transcription termination factor Rho [K03628]
* M943_14220: ribonuclease [K12574; EC 3.1.-.-]
* dnaK (M943_01825): molecular chaperone DnaK [K04043]
* groEL (M943_17615): molecular chaperone GroEL [K04077; EC 5.6.1.7]
* groEL (M943_02285): molecular chaperone GroEL [K04077; EC 5.6.1.7]
* M943_15370: polyphosphate kinase [K00937; EC 2.7.4.1]
* M943_16705: transcriptional regulator [K22468; EC 2.7.4.34]
* M943_20045: poly(A) polymerase [K00970; EC 2.7.7.19]
